Cardiolipin Biosynthesis CL(14:1(9Z)/16:1(9Z)/16:1(11Z)/18:1(11Z)) (PW011186)

Organism: Saccharomyces cerevisiae S288C
Source: YMDB

Proteins:
Probable 1-acyl-sn-glycerol-3-phosphate acyltransferase (SLC1, YDL052C, P33333); Glycerol-3-phosphate O-acyltransferase 1 (GPT1, YBL011W, P32784); Glycerol-3-phosphate O-acyltransferase 2 (GPT2, YKR067W, P36148); Lysophospholipid acyltransferase (ALE1, YOR175C, Q08548); CDP-diacylglycerol--glycerol-3-phosphate 3-phosphatidyltransferase (PGS1, YCL004W, P25578); Phosphatidate cytidylyltransferase (CDS1, YBR029C, P38221); Cardiolipin synthase (CRD1, YDL142C, Q07560); Lipase 5 (TGL5, YOR081C, Q12043); Lipase 4 (TGL4, YKR089C, P36165); Phosphatidylglycerophosphatase GEP4, mitochondrial (GEP4, YHR100C, P38812); Taz1p (N1NWI7); Cld1p (N1P9W4); Mitochondrial distribution and morphology protein 35 (MDM35, YKL053C-A, O60200); Mitochondrial distribution and morphology protein 10 (MDM10, YAL010C, P18409); Maintenance of mitochondrial morphology protein 1 (MMM1, YLL006W, P41800); Mitochondrial distribution and morphology protein 34 (MDM34, YGL219C, P53083); Phosphatidate cytidylyltransferase, mitochondrial (TAM41, YGR046W, P53230); Protein UPS1, mitochondrial (UPS1, YLR193C, Q05776); Lysophosphatidic acid:oleoyl-CoA acyltransferase 1 (LOA1, YPR139C, Q06508); Mitochondrial distribution and morphology protein 12 (MDM12, YOL009C, Q92328)

Metabolites:
Coenzyme A; Glycerol 3-phosphate; Pyrophosphate; LPA(16:0/0:0); Cytidine triphosphate; Palmityl-CoA; Dihydroxyacetone phosphate; Cytidine monophosphate; NADPH; NADP; hexadec-2-enoyl-CoA; palmitoyl-CoA; hydron; water; phosphate; PA(16:0/16:1(9Z)); CL(14:1(9Z)/16:1(9Z)/16:1(11Z)/18:1(11Z)); 1-MLCL(0:0/16:0/16:0/16:0); 2-MLCL(16:0/16:0/16:0/0:0); CDP-DG(14:1(9Z)/16:1(9Z)); CDP-DG(16:1(11Z)/18:1(11Z)); PA(14:1(9Z)/16:1(9Z)); PGP(14:1(9Z)/16:1(9Z)); PG(14:1(9Z)/16:1(9Z)); Glycerone phosphate

Reactions of these enzymes among the pathway's metabolites:
1. PA(14:1(9Z)/16:1(9Z)) + Hydrogen Ion + Cytidine triphosphate => Pyrophosphate + CDP-DG(14:1(9Z)/16:1(9Z)); enzyme: Phosphatidate cytidylyltransferase (CDS1), Phosphatidate cytidylyltransferase, mitochondrial (TAM41)
2. CDP-DG(14:1(9Z)/16:1(9Z)) + Glycerol 3-phosphate => PGP(14:1(9Z)/16:1(9Z)) + Hydrogen Ion + Cytidine monophosphate; enzyme: CDP-diacylglycerol--glycerol-3-phosphate 3-phosphatidyltransferase (PGS1)
3. PGP(14:1(9Z)/16:1(9Z)) + Water => Phosphate + PG(14:1(9Z)/16:1(9Z)); enzyme: Phosphatidylglycerophosphatase GEP4, mitochondrial (GEP4)
4. PG(14:1(9Z)/16:1(9Z)) + CDP-DG(16:1(11Z)/18:1(11Z)) => Cytidine monophosphate + Hydrogen Ion + CL(14:1(9Z)/16:1(9Z)/16:1(11Z)/18:1(11Z)); enzyme: Cardiolipin synthase (CRD1)
5. CL(14:1(9Z)/16:1(9Z)/16:1(11Z)/18:1(11Z)) => 1-MLCL(0:0/16:0/16:0/16:0); enzyme: Cld1p (N1P9W4)
6. 2-MLCL(16:0/16:0/16:0/0:0) => CL(14:1(9Z)/16:1(9Z)/16:1(11Z)/18:1(11Z)); enzyme: Taz1p (N1NWI7)